Cardiolipin Biosynthesis CL(18:1(9Z)/18:1(9Z)/18:1(9Z)/20:5(5Z,8Z,11Z,14Z,17Z)) (SMP0214639, PW216332)

Organism: Homo sapiens
Category: Metabolic

Description:
Cardiolipin (CL) is an important component of the inner mitochondrial membrane where it constitutes about 20% of the total lipid composition. It is essential for the optimal function of numerous enzymes that are involved in mitochondrial energy metabolism (Wikipedia). Cardiolipin biosynthesis occurs mainly in the mitochondria, but there also exists an alternative synthesis route for CDP-diacylglycerol that takes place in the endoplasmic reticulum. This second route may supplement this pathway. All membrane-localized enzymes are coloured dark green in the image. First, dihydroxyacetone phosphate (or glycerone phosphate) from glycolysis is used by the cytosolic enzyme glycerol-3-phosphate dehydrogenase [NAD(+)] to synthesize sn-glycerol 3-phosphate. Second, the mitochondrial outer membrane enzyme glycerol-3-phosphate acyltransferase esterifies an acyl-group to the sn-1 position of sn-glycerol 3-phosphate to form 1-acyl-sn-glycerol 3-phosphate (lysophosphatidic acid or LPA). Third, the enzyme 1-acyl-sn-glycerol-3-phosphate acyltransferase converts LPA into phosphatidic acid (PA or 1,2-diacyl-sn-glycerol 3-phosphate) by esterifying an acyl-group to the sn-2 position of the glycerol backbone. PA is then transferred to the inner mitochondrial membrane to continue cardiolipin synthesis. Fourth, magnesium-dependent phosphatidate cytidylyltransferase catalyzes the conversion of PA into CDP-diacylglycerol. Fifth, CDP-diacylglycerol--glycerol-3-phosphate 3-phosphatidyltransferase synthesizes phosphatidylglycerophosphate (PGP). Sixth, phosphatidylglycerophosphatase and protein-tyrosine phosphatase dephosphorylates PGP to form phosphatidylglycerol (PG). Last, cardiolipin synthase catalyzes the synthesis of cardiolipin by transferring a phosphatidyl group from a second CDP-diacylglycerol to PG. It requires a divalent metal cation cofactor.

Reactions among these elements:
1. Dihydroxyacetone phosphate + NADH => Glycerol 3-phosphate + NAD; catalysed by Glycerol-3-phosphate dehydrogenase [NAD(+)], cytoplasmic (GPD1)
2. Oleoyl-CoA + Glycerol 3-phosphate => Coenzyme A + LysoPA(18:1(9Z)/0:0); catalysed by Glycerol-3-phosphate acyltransferase (GPAM), glycerol-3-phosphate acyltransferase
3. LysoPA(18:1(9Z)/0:0) + Oleoyl-CoA => PA(18:1(9Z)/18:1(9Z)) + Coenzyme A; catalysed by 1-Acyl-sn-glycerol-3-phosphate acyltransferase epsilon (AGPAT5)
4. Cytidine triphosphate + PA(18:1(9Z)/18:1(9Z)) => Pyrophosphate + CDP-DG(18:1(9Z)/18:1(9Z)); catalysed by Phosphatidate cytidylyltransferase 2 (CDS2)
5. CDP-DG(18:1(9Z)/18:1(9Z)) + Glycerol 3-phosphate => PGP(18:1(9Z)/18:1(9Z)) + Cytidine monophosphate; catalysed by CDP-diacylglycerol--glycerol-3-phosphate 3-phosphatidyltransferase, mitochondrial (PGS1)

Proteins:
Glycerol-3-phosphate dehydrogenase [NAD(+)], cytoplasmic (GPD1, P21695); 1-Acyl-sn-glycerol-3-phosphate acyltransferase epsilon (AGPAT5, Q9NUQ2); Phosphatidate cytidylyltransferase 2 (CDS2, O95674); CDP-diacylglycerol--glycerol-3-phosphate 3-phosphatidyltransferase, mitochondrial (PGS1, Q32NB8); Phosphatidylglycerophosphatase and protein-tyrosine phosphatase 1 (PTPMT1, Q8WUK0); Cardiolipin synthase (CRLS1, Q9UJA2); Glycerol-3-phosphate acyltransferase

Genes in the diagram:
GPAM

Metabolites:
CDP-DG(18:1(9Z)/18:1(9Z)); CDP-DG(18:1(9Z)/20:5(5Z,8Z,11Z,14Z,17Z)); CL(18:1(9Z)/18:1(9Z)/18:1(9Z)/20:5(5Z,8Z,11Z,14Z,17Z)); Coenzyme A; Cytidine monophosphate; Cytidine triphosphate; Dihydroxyacetone phosphate; Glycerol 3-phosphate; Hydrogen Ion; LysoPA(18:1(9Z)/0:0); NAD; NADH; Oleoyl-CoA; PA(18:1(9Z)/18:1(9Z)); PG(16:0/16:0); PGP(18:1(9Z)/18:1(9Z)); Phosphate; Pyrophosphate; Water

References:
PMID 16678169, PMID 21173190, PMID 22409430, PMID 18238778, PMID 16460752, PMID 24549054, PMID 7772607, PMID 14702039, PMID 17974005